Nitrogen metabolism in Coprococcus sp. ART55/1
Subsystem of Path2Models BMID000000142433, a genome-scale metabolic model of Coprococcus sp. ART55/1. It holds 6 reactions and 8 genes.
The model assigns no subsystems; reactions are grouped by the KEGG pathway of their KEGG reaction, so a group may be only a fragment of its pathway. Arrows are two-way because the pipeline did not curate directions.

1. L-Glutamate:ammonia ligase (ADP-forming), EC 6.3.1.2
   H(+) + L-glutamine zwitterion + ADP + phosphate <=> NH4(+) + ATP + L-glutamate  (intracellular)
   Genes: CCU_03190 or CCU_29210
   KEGG R00253

2. L-Glutamate:NADP+ oxidoreductase (transaminating), EC 1.4.1.13
   H(+) + 2-oxoglutarate + L-glutamine zwitterion + NADPH <=> NADP(+) + 2 L-glutamate  (intracellular)
   Genes: CCU_02040 or CCU_13460 or CCU_13410 or CCU_20320 or CCU_27140
   KEGG R00114

3. L-glutamate:NAD+ oxidoreductase (transaminating), EC 1.4.1.14
   H(+) + NADH(2-) + 2-oxoglutarate + L-glutamine zwitterion <=> NAD(+) + 2 L-glutamate  (intracellular)
   Genes: CCU_02040 or CCU_13460 or CCU_13410 or CCU_20320 or CCU_27140
   KEGG R00093

4. L-Glutamate:NADP+ oxidoreductase (deaminating), EC 1.4.1.13, 1.4.1.2, 1.4.1.3, 1.4.1.4
   H2O + NADP(+) + L-glutamate <=> H(+) + NH4(+) + 2-oxoglutarate + NADPH  (intracellular)
   Genes: CCU_13410 or CCU_02040 or CCU_13460 or CCU_20320
   KEGG R00248

5. L-glutamate:NAD+ oxidoreductase (deaminating), EC 1.4.1.2, 1.4.1.3, 1.4.1.4
   H2O + NAD(+) + L-glutamate <=> H(+) + NADH(2-) + NH4(+) + 2-oxoglutarate  (intracellular)
   Genes: CCU_13410 or CCU_02040 or CCU_13460 or CCU_20320
   KEGG R00243

6. Cyanate C-N-lyase, EC 4.2.1.104
   H(+) + CO(2) + carbamate <=> H(+) + isocyanic acid + bicarbonate  (intracellular)
   Genes: CCU_07630
   KEGG R03546

Genes: CCU_02040, CCU_13460, CCU_13410, CCU_20320, CCU_27140, CCU_03190, CCU_29210, CCU_07630